A KEGG organism pathway
Organism: Methanomethylophilus alvi (Prokaryotes > Archaea > Thermoplasmatota > Methanomethylophilus) (part 3 of 3)
Projected from a reference pathway through KEGG orthologs, so not all of it need apply to this organism.

Reaction sequence 51
4) Sulfite <=> Hydrogen sulfide. Hydrogen sulfide + 6 Oxidized ferredoxin + 3 H2O <=> Sulfite + 6 Reduced ferredoxin + 6 H+ (R00859, EC 1.8.7.1). Catalysed by sulfite reductase (ferredoxin): MMALV_10110.

Further reactions
  3-Oxohexanoyl-CoA <=> Butanoyl-CoA + Acetyl-CoA. Acetyl-CoA + Butanoyl-CoA <=> CoA + 3-Oxohexanoyl-CoA (R01177, EC 2.3.1.9). Catalysed by acetyl-CoA C-acetyltransferase: MMALV_05620, MMALV_16940.
  Fumarate <=> (S)-Malate. (S)-Malate <=> Fumarate + H2O (R01082, EC 4.2.1.2). Catalysed by fumarate hydratase subunit alpha: Fumarate hydratase class I (MMALV_16770); fumarate hydratase subunit beta: MMALV_16760.
  Acetyl-CoA <=> Pyruvate. 2 Reduced ferredoxin + Acetyl-CoA + CO2 + 2 H+ <=> 2 Oxidized ferredoxin + Pyruvate + CoA (R01196, EC 1.2.7.1). Catalysed by pyruvate ferredoxin oxidoreductase alpha subunit: MMALV_12090; pyruvate ferredoxin oxidoreductase beta subunit: MMALV_12080; pyruvate ferredoxin oxidoreductase delta subunit: MMALV_12100; pyruvate ferredoxin oxidoreductase gamma subunit: MMALV_12110.
  Pyruvate <=> Phosphoenolpyruvate. ATP + Pyruvate + H2O <=> AMP + Phosphoenolpyruvate + Orthophosphate (R00199, EC 2.7.9.2). Catalysed by pyruvate, water dikinase: MMALV_12140.
  2-Oxoglutarate + Acetyl-CoA <=> (R)-2-Hydroxybutane-1,2,4-tricarboxylate. Acetyl-CoA + H2O + 2-Oxoglutarate <=> (R)-2-Hydroxybutane-1,2,4-tricarboxylate + CoA (R00271, EC 2.3.3.14). Catalysed by homocitrate synthase NifV: MMALV_05060.
  2-Oxoglutarate <=> L-Glutamate. L-Glutamate + NADP+ + H2O <=> 2-Oxoglutarate + Ammonia + NADPH + H+ (R00248, EC 1.4.1.13, 1.4.1.4). Catalysed by glutamate dehydrogenase (NADP+): MMALV_06300; glutamate synthase (NADPH) large chain: MMALV_16050.
  7,8-Dihydroneopterin <=> 6-(Hydroxymethyl)-7,8-dihydropterin. 7,8-Dihydroneopterin <=> Glycolaldehyde + 6-(Hydroxymethyl)-7,8-dihydropterin (R03504, EC 4.1.2.25). Catalysed by dihydroneopterin aldolase: MMALV_09990.
  6-(Hydroxymethyl)-7,8-dihydropterin <=> 6-Hydroxymethyl-7,8-dihydropterin diphosphate. ATP + 6-(Hydroxymethyl)-7,8-dihydropterin <=> AMP + 6-Hydroxymethyl-7,8-dihydropterin diphosphate (R03503, EC 2.7.6.3). Catalysed by 2-amino-4-hydroxy-6-hydroxymethyldihydropteridine diphosphokinase: MMALV_08080.
  6-(Hydroxymethyl)-7,8-dihydropterin <=> Dihydropteroate. 6-(Hydroxymethyl)-7,8-dihydropterin + 4-Aminobenzoate <=> Dihydropteroate + H2O (R03066, EC 2.5.1.15). Catalysed by dihydropteroate synthase: MMALV_14880.
  6-Hydroxymethyl-7,8-dihydropterin diphosphate <=> Dihydropteroate. 6-Hydroxymethyl-7,8-dihydropterin diphosphate + 4-Aminobenzoate <=> Diphosphate + Dihydropteroate (R03067, EC 2.5.1.15). Catalysed by dihydropteroate synthase: MMALV_14880.
  Dihydropteroate <=> Dihydrofolate. ATP + Dihydropteroate + L-Glutamate <=> ADP + Orthophosphate + Dihydrofolate (R02237, EC 6.3.2.12, 6.3.2.17). Catalysed by dihydrofolate synthase / folylpolyglutamate synthase: MMALV_11520.
  5'-Methylthioadenosine <=> S-Methyl-5-thio-D-ribose 1-phosphate. 5'-Methylthioadenosine + Orthophosphate <=> Adenine + S-Methyl-5-thio-D-ribose 1-phosphate (R01402, EC 2.4.2.28). Catalysed by 5'-methylthioadenosine phosphorylase: MMALV_04860.
  CTP + D-Ribitol 5-phosphate <=> CDP-ribitol. CTP + D-Ribitol 5-phosphate <=> Diphosphate + CDP-ribitol (R02921, EC 2.7.7.40). Catalysed by D-ribitol-5-phosphate cytidylyltransferase: MMALV_00830.
  2-Phosphoglycolate <=> Glycolate. 2-Phosphoglycolate + H2O <=> Glycolate + Orthophosphate (R01334, EC 3.1.3.18). Catalysed by phosphoglycolate phosphatase: MMALV_04230, MMALV_10520.
  Glycolate + Oxygen <=> Glyoxylate + Hydrogen peroxide (R00475, EC 1.1.3.15). Catalysed by glycolate dehydrogenase FAD-linked subunit: MMALV_04150, MMALV_13780.
  Glyoxylate + L-Glutamate <=> 2-Oxoglutarate + Glycine. Glycine + 2-Oxoglutarate <=> Glyoxylate + L-Glutamate (R00372, EC 2.6.1.-). Catalysed by glyoxylate aminotransferase: MMALV_10320.
  Glyoxylate <=> Glycine. L-Alanine + Glyoxylate <=> Pyruvate + Glycine (R00369, EC 2.6.1.-). Catalysed by glyoxylate aminotransferase: MMALV_10320.
  1,4-Dihydroxy-2-naphthoate + all-trans-Polyprenyl diphosphate <=> Demethylmenaquinol. all-trans-Polyprenyl diphosphate + 1,4-Dihydroxy-2-naphthoate <=> Demethylmenaquinol + Diphosphate + CO2 (R10757, EC 2.5.1.74). Catalysed by 1,4-dihydroxy-2-naphthoate polyprenyltransferase: MMALV_11420.
  Demethylmenaquinol <=> Menaquinol. Demethylmenaquinol + S-Adenosyl-L-methionine <=> Menaquinol + S-Adenosyl-L-homocysteine (R09736, EC 2.1.1.163). Catalysed by demethylmenaquinone methyltransferase / 2-methoxy-6-polyprenyl-1,4-benzoquinol methylase: MMALV_11410.
  4-Hydroxy-3-polyprenylbenzoate <=> 2-Polyprenylphenol. 2-Polyprenylphenol + CO2 <=> 4-Hydroxy-3-polyprenylbenzoate (R04985, EC 4.1.1.98). Catalysed by flavin prenyltransferase: MMALV_09210.
  2-Methoxy-6-all-trans-polyprenyl-1,4-benzoquinol <=> 5-Methoxy-2-methyl-3-(all-trans-polyprenyl)benzene-1,4-diol. S-Adenosyl-L-methionine + 2-Methoxy-6-all-trans-polyprenyl-1,4-benzoquinol <=> S-Adenosyl-L-homocysteine + 5-Methoxy-2-methyl-3-(all-trans-polyprenyl)benzene-1,4-diol (R09737, EC 2.1.1.201). Catalysed by demethylmenaquinone methyltransferase / 2-methoxy-6-polyprenyl-1,4-benzoquinol methylase: MMALV_11410.
  (Z)-But-2-ene-1,2,3-tricarboxylate <=> (2S,3R)-3-Hydroxybutane-1,2,3-tricarboxylate. (2S,3R)-3-Hydroxybutane-1,2,3-tricarboxylate <=> (Z)-But-2-ene-1,2,3-tricarboxylate + H2O (R04425, EC 4.2.1.99). Catalysed by aconitate hydratase A / 2-methylisocitrate dehydratase: MMALV_05560.
  L-Leucine <=> 4-Methyl-2-oxopentanoate. L-Leucine + 2-Oxoglutarate <=> 4-Methyl-2-oxopentanoate + L-Glutamate (R01090, EC 2.6.1.42). Catalysed by branched-chain amino acid aminotransferase: MMALV_00750.
  Oxaloacetate <=> L-Aspartate. L-Aspartate + 2-Oxoglutarate <=> Oxaloacetate + L-Glutamate (R00355, EC 2.6.1.1). Catalysed by aspartate aminotransferase: MMALV_01630.
  Pyruvate <=> L-Alanine. L-Alanine + 2-Oxoglutarate <=> Pyruvate + L-Glutamate (R00258, EC 2.6.1.2). Catalysed by alanine-synthesizing transaminase: MMALV_10320.
  Indoleglycerol phosphate <=> Indole. Indoleglycerol phosphate <=> Indole + D-Glyceraldehyde 3-phosphate (R02340, EC 4.2.1.20). Catalysed by tryptophan synthase alpha chain: MMALV_09260; tryptophan synthase beta chain: MMALV_09270; tryptophan synthase beta chain: MMALV_00270.
  Nitrogen <=> Ammonia. 16 ATP + Nitrogen + 8 Reduced ferredoxin + 8 H+ + 16 H2O <=> 16 Orthophosphate + 16 ADP + 8 Oxidized ferredoxin + 2 Ammonia + Hydrogen (R05185, EC 1.18.6.1). Catalysed by nitrogenase iron protein NifH: MMALV_11660, MMALV_13250.
  7,8-Dihydroneopterin 3'-triphosphate <=> 6-Carboxy-5,6,7,8-tetrahydropterin. 7,8-Dihydroneopterin 3'-triphosphate + H2O <=> 6-Carboxy-5,6,7,8-tetrahydropterin + Acetaldehyde + Triphosphate (R09959, EC 4.1.2.50). Catalysed by 6-pyruvoyltetrahydropterin/6-carboxytetrahydropterin synthase: MMALV_03730.
  6-Carboxy-5,6,7,8-tetrahydropterin <=> 7-Carboxy-7-carbaguanine. 6-Carboxy-5,6,7,8-tetrahydropterin <=> 7-Carboxy-7-carbaguanine + Ammonia (R10002, EC 4.3.99.3). Catalysed by 7-carboxy-7-deazaguanine synthase: MMALV_03750.
  7-Carboxy-7-carbaguanine <=> 7-Cyano-7-carbaguanine. 2 ATP + Ammonia + 7-Carboxy-7-carbaguanine <=> 2 AMP + 2 Diphosphate + 7-Cyano-7-carbaguanine (R09978, EC 6.3.4.20). Catalysed by 7-cyano-7-deazaguanine synthase: MMALV_03740.
  Shikimate <=> Shikimate 3-phosphate. ATP + Shikimate <=> ADP + Shikimate 3-phosphate (R02412, EC 2.7.1.71). Catalysed by shikimate kinase: MMALV_05130.
  Shikimate 3-phosphate <=> 5-O-(1-Carboxyvinyl)-3-phosphoshikimate. Phosphoenolpyruvate + Shikimate 3-phosphate <=> Orthophosphate + 5-O-(1-Carboxyvinyl)-3-phosphoshikimate (R03460, EC 2.5.1.19). Catalysed by 3-phosphoshikimate 1-carboxyvinyltransferase: MMALV_05140.
  5-O-(1-Carboxyvinyl)-3-phosphoshikimate <=> Chorismate. 5-O-(1-Carboxyvinyl)-3-phosphoshikimate <=> Chorismate + Orthophosphate (R01714, EC 4.2.3.5). Catalysed by chorismate synthase: MMALV_03310.
  Fumarate <=> Succinate. Fumarate + Coenzyme M + Coenzyme B <=> Succinate + Coenzyme M 7-mercaptoheptanoylthreonine-phosphate heterodisulfide (R10660, EC 1.3.4.1). Catalysed by fumarate reductase (CoM/CoB) subunit B: MMALV_14890.
  7,8-Dihydroneopterin 3'-triphosphate <=> 6-Pyruvoyltetrahydropterin. 7,8-Dihydroneopterin 3'-triphosphate <=> 6-Pyruvoyltetrahydropterin + Triphosphate (R04286, EC 4.2.3.12). Catalysed by 6-pyruvoyltetrahydropterin/6-carboxytetrahydropterin synthase: MMALV_03730.
  D-Glucosamine 6-phosphate <=> alpha-D-Glucosamine 1-phosphate. alpha-D-Glucosamine 1-phosphate <=> D-Glucosamine 6-phosphate (R02060, EC 5.4.2.10). Catalysed by phosphoglucosamine mutase: MMALV_15530.
  Ammonia <=> L-Glutamine. ATP + L-Glutamate + Ammonia <=> ADP + Orthophosphate + L-Glutamine (R00253, EC 6.3.1.2). Catalysed by glutamine synthetase: MMALV_16060.
  3-Sulfopyruvate <=> Sulfoacetaldehyde. 3-Sulfopyruvate <=> Sulfoacetaldehyde + CO2 (R05774, EC 4.1.1.79). Catalysed by sulfopyruvate decarboxylase: MMALV_07790.
  Sulfoacetaldehyde <=> Coenzyme M. [Protein]-S-sulfanyl-L-cysteine + Sulfoacetaldehyde + 4 Reduced ferredoxin + 4 H+ <=> [Protein]-L-cysteine + Coenzyme M + 4 Oxidized ferredoxin (R09153, EC 2.8.1.17). Catalysed by sulfoacetaldehyde sulfurtransferase: MMALV_07770.
  Sedoheptulose 7-phosphate <=> D-glycero-beta-D-manno-Heptose 7-phosphate (R05645, EC 5.3.1.28). Catalysed by D-sedoheptulose 7-phosphate isomerase: MMALV_00730.
  D-glycero-beta-D-manno-Heptose 1,7-bisphosphate <=> D-glycero-beta-D-manno-Heptose 1-phosphate. D-glycero-beta-D-manno-Heptose 1,7-bisphosphate + H2O <=> D-glycero-beta-D-manno-Heptose 1-phosphate + Orthophosphate (R05647, EC 3.1.3.82). Catalysed by D-glycero-D-manno-heptose 1,7-bisphosphate phosphatase: MMALV_00720.
  L-Aspartate <=> beta-Alanine. L-Aspartate <=> beta-Alanine + CO2 (R00489, EC 4.1.1.11). Catalysed by aspartate 1-decarboxylase: MMALV_12300.
  Glycolipid 4 <=> Glycolipid 5. UDP-alpha-D-galactofuranose + Glycolipid 4 <=> UDP + Glycolipid 5 (R12080, EC 2.4.1.288). Catalysed by galactofuranosylgalactofuranosylrhamnosyl-N-acetylglucosaminyl-diphospho-decaprenol beta-1,5/1,6-galactofuranosyltransferase: MMALV_05320.
  1D-myo-Inositol 3-phosphate <=> myo-Inositol. 1D-myo-Inositol 3-phosphate + H2O <=> myo-Inositol + Orthophosphate (R01187, EC 3.1.3.25). Catalysed by myo-inositol-1(or 4)-monophosphatase: MMALV_15950, MMALV_16120.
  D-Galactose <=> alpha-D-Galactose (R10619, EC 5.1.3.3). Catalysed by aldose 1-epimerase: MMALV_05480.
  Nickel-sirohydrochlorin a,c-diamide <=> 15,17(3)-Seco-F430-17(3)-acid. ATP + Nickel-sirohydrochlorin a,c-diamide + 3 Reduced acceptor + H2O <=> ADP + Orthophosphate + 15,17(3)-Seco-F430-17(3)-acid + 3 Acceptor (R11628, EC 6.3.3.7). Catalysed by Ni-sirohydrochlorin a,c-diamide reductive cyclase subunit CfbD: MMALV_13210.
  15,17(3)-Seco-F430-17(3)-acid <=> Coenzyme F430. 15,17(3)-Seco-F430-17(3)-acid + ATP <=> Coenzyme F430 + ADP + Orthophosphate (R11629, EC 6.4.1.9). Catalysed by coenzyme F430 synthetase: MMALV_13220.
  (S)-1-Pyrroline-5-carboxylate <=> L-Proline. L-Proline + NAD+ <=> (S)-1-Pyrroline-5-carboxylate + NADH + H+ (R01248, EC 1.5.1.2). Catalysed by pyrroline-5-carboxylate reductase: MMALV_01950.
  alpha-D-Glucose 6-phosphate <=> D-Glucose 1-phosphate. D-Glucose 1-phosphate <=> alpha-D-Glucose 6-phosphate (R00959, EC 5.4.2.2). Catalysed by phosphomannomutase / phosphoglucomutase: MMALV_02250.
  L-Arogenate <=> L-Phenylalanine. L-Arogenate <=> L-Phenylalanine + H2O + CO2 (R00691, EC 4.2.1.51). Catalysed by prephenate dehydratase: MMALV_05150.
  D-Glucose 1-phosphate <=> D-Glucose 6-phosphate (R08639, EC 5.4.2.2). Catalysed by phosphomannomutase / phosphoglucomutase: MMALV_02250.
  Ubiquinone + NADH + H+ => Ubiquinol + NAD+. Ubiquinone + NADH + H+ + 4 H+ <=> Ubiquinol + NAD+ + 4 H+ (R11945, EC 7.1.1.2). Catalysed by NADH-quinone oxidoreductase subunit H: MMALV_01990; NADH-quinone oxidoreductase subunit I: MMALV_02000; NADH-quinone oxidoreductase subunit J: MMALV_02010; NADH-quinone oxidoreductase subunit K: MMALV_02030; NADH-quinone oxidoreductase subunit L: MMALV_02040; NADH-quinone oxidoreductase subunit M: MMALV_02050; NADH-quinone oxidoreductase subunit N: MMALV_02060.
  D-Ribose 5-phosphate <=> 5-Phospho-alpha-D-ribose 1-diphosphate. ATP + D-Ribose 5-phosphate <=> AMP + 5-Phospho-alpha-D-ribose 1-diphosphate (R01049, EC 2.7.6.1). Catalysed by ribose-phosphate pyrophosphokinase: MMALV_01410.
  ADP + Orthophosphate <=> ATP + H2O. ATP + H2O <=> ADP + Orthophosphate (R00086, EC 3.6.1.15). Catalysed by nucleoside-triphosphatase: MMALV_10000.
  D-Ribose 5-phosphate + D-Glyceraldehyde 3-phosphate + L-Glutamine <=> Pyridoxal phosphate. D-Ribose 5-phosphate + D-Glyceraldehyde 3-phosphate + L-Glutamine <=> Pyridoxal phosphate + L-Glutamate + 3 H2O + Orthophosphate (R10089, EC 4.3.3.6). Catalysed by pyridoxal 5'-phosphate synthase pdxS subunit: MMALV_08530; pyridoxal 5'-phosphate synthase pdxT subunit: MMALV_08520.
  CoA <=> Acyl-carrier protein. CoA + Apo-[acyl-carrier protein] <=> Adenosine 3',5'-bisphosphate + Acyl-carrier protein (R01625, EC 2.7.8.-). Catalysed by 4'-phosphopantetheinyl transferase: MMALV_01610.
  L-Glutamate <=> L-Glutamine. L-Glutamine + H2O <=> L-Glutamate + Ammonia (R00256, EC 3.5.1.2, 6.3.5.5). Catalysed by carbamoyl-phosphate synthase large subunit: MMALV_05010; carbamoyl-phosphate synthase small subunit: MMALV_05020; phosphoribosylformylglycinamidine synthase subunit PurQ / glutaminase: MMALV_01470.
  2-Oxoglutarate <=> L-Glutamate. 2 L-Glutamate + NADP+ <=> L-Glutamine + 2-Oxoglutarate + NADPH + H+ (R00114, EC 1.4.1.13). Catalysed by glutamate synthase (NADPH) large chain: MMALV_16050.
  (4R)-4-Hydroxy-2-oxoglutarate <=> L-erythro-4-Hydroxyglutamate. L-erythro-4-Hydroxyglutamate + 2-Oxoglutarate <=> (4R)-4-Hydroxy-2-oxoglutarate + L-Glutamate (R05052, EC 2.6.1.1). Catalysed by aspartate aminotransferase: MMALV_01630.
  Glyoxylate <=> Glycolate. Glycolate + Acceptor <=> Glyoxylate + Reduced acceptor (R00476, EC 1.1.99.14). Catalysed by glycolate dehydrogenase FAD-linked subunit: MMALV_04150, MMALV_13780.
  Pyridoxine <=> Pyridoxine phosphate. ATP + Pyridoxine <=> ADP + Pyridoxine phosphate (R01909, EC 2.7.1.35). Catalysed by pyridoxine kinase: MMALV_08580.
  Acetate <=> Acetyl-CoA. ATP + Acetate + CoA <=> ADP + Acetyl-CoA + Orthophosphate (R00229, EC 6.2.1.13). Catalysed by acetate---CoA ligase (ADP-forming): MMALV_11710.
  (S)-Lactate <=> (R)-Lactate (R01450, EC 5.1.2.1). Catalysed by lactate racemase: MMALV_14900.
  Pyruvate <=> (R)-Lactate. (R)-Lactate + 2 Ferricytochrome c <=> Pyruvate + 2 Ferrocytochrome c + 2 H+ (R00197, EC 1.1.2.4). Catalysed by D-lactate dehydrogenase (cytochrome): MMALV_07870.
  Pyruvate <=> L-Cysteine. L-Cysteine + H2O <=> Hydrogen sulfide + Pyruvate + Ammonia (R00782, EC 4.4.1.13). Catalysed by cysteine-S-conjugate beta-lyase: MMALV_09480.
  L-Cystine <=> Thiocysteine. L-Cystine + H2O <=> Pyruvate + Ammonia + Thiocysteine (R02408, EC 4.4.1.13). Catalysed by cysteine-S-conjugate beta-lyase: MMALV_09480.
  L-Cysteate <=> 3-Sulfopyruvate. L-Cysteate + 2-Oxoglutarate <=> 3-Sulfopyruvate + L-Glutamate (R02433, EC 2.6.1.1). Catalysed by aspartate aminotransferase: MMALV_01630.
  3-Sulfinylpyruvate <=> 3-Sulfino-L-alanine. 3-Sulfino-L-alanine + 2-Oxoglutarate <=> 3-Sulfinylpyruvate + L-Glutamate (R02619, EC 2.6.1.1). Catalysed by aspartate aminotransferase: MMALV_01630.
  L-Cysteine + [Enzyme]-cysteine <=> [Enzyme]-S-sulfanylcysteine. [Enzyme]-cysteine + L-Cysteine <=> [Enzyme]-S-sulfanylcysteine + L-Alanine (R07460, EC 2.8.1.7). Catalysed by cysteine desulfurase: MMALV_06820.
  Mercaptopyruvate <=> L-Cysteine. L-Cysteine + 2-Oxoglutarate <=> Mercaptopyruvate + Glutamate (R00896, EC 2.6.1.1). Catalysed by aspartate aminotransferase: MMALV_01630.
  L-Threonine O-3-phosphate <=> D-1-Aminopropan-2-ol O-phosphate. L-Threonine O-3-phosphate <=> D-1-Aminopropan-2-ol O-phosphate + CO2 (R06530, EC 4.1.1.81). Catalysed by threonine-phosphate decarboxylase: MMALV_11650.
  D-Glutamate <=> D-Glutamine. D-Glutamine + H2O <=> D-Glutamate + Ammonia (R01579, EC 3.5.1.2). Catalysed by phosphoribosylformylglycinamidine synthase subunit PurQ / glutaminase: MMALV_01470.
  5'-Methylthioadenosine <=> 5'-S-Methyl-5'-thioinosine. 5'-Methylthioadenosine + H2O <=> 5'-S-Methyl-5'-thioinosine + Ammonia (R09660, EC 3.5.4.31). Catalysed by 5-methylthioadenosine/S-adenosylhomocysteine deaminase: S-adenosylhomocysteine deaminase (MMALV_02630).
  6-Deoxy-5-ketofructose 1-phosphate <=> 2-Amino-3,7-dideoxy-D-threo-hept-6-ulosonic acid. L-Aspartate 4-semialdehyde + 6-Deoxy-5-ketofructose 1-phosphate <=> 2-Amino-3,7-dideoxy-D-threo-hept-6-ulosonic acid + Hydroxypyruvaldehyde phosphate (R08568, EC 2.2.1.10). Catalysed by fructose-bisphosphate aldolase / 2-amino-3,7-dideoxy-D-threo-hept-6-ulosonate synthase: MMALV_05100.
  2-Amino-3,7-dideoxy-D-threo-hept-6-ulosonic acid <=> 3-Dehydroquinate. 2-Amino-3,7-dideoxy-D-threo-hept-6-ulosonic acid + H2O + NAD+ <=> 3-Dehydroquinate + Ammonia + NADH + H+ (R08569, EC 1.4.1.24). Catalysed by 3-dehydroquinate synthase II: MMALV_05110.
  Guanosine 3'-diphosphate 5'-triphosphate <=> Guanosine 3',5'-bis(diphosphate). Guanosine 3'-diphosphate 5'-triphosphate + H2O <=> Guanosine 3',5'-bis(diphosphate) + Orthophosphate (R03409, EC 3.6.1.11, 3.6.1.40). Catalysed by exopolyphosphatase / guanosine-5'-triphosphate,3'-diphosphate pyrophosphatase: MMALV_07500.
  GMP <=> Guanosine. ATP + Guanosine <=> ADP + GMP (R01228, EC 2.7.1.73). Catalysed by nucleoside kinase: MMALV_00600.
  dGTP <=> dGMP. dGTP + H2O <=> dGMP + Diphosphate (R01855, EC 3.6.1.-). Catalysed by XTP/dITP diphosphohydrolase: MMALV_14540.
  GTP <=> 7,8-Dihydroneopterin 2',3'-cyclic phosphate. GTP + H2O <=> 7,8-Dihydroneopterin 2',3'-cyclic phosphate + Formate + Diphosphate (R10348, EC 3.5.4.39). Catalysed by GTP cyclohydrolase IV: MMALV_14310.
  Tetrahydrofolate <=> 5,10-Methenyltetrahydrofolate. 5'-Phosphoribosylglycinamide + 5,10-Methenyltetrahydrofolate + H2O <=> 5'-Phosphoribosyl-N-formylglycinamide + Tetrahydrofolate (R04326, EC 2.1.2.2). Catalysed by phosphoribosylglycinamide formyltransferase 1: MMALV_15280.
  L-Methionine <=> Methanethiol. O-Acetyl-L-homoserine + Methanethiol <=> L-Methionine + Acetate (R00651, EC 2.5.1.49). Catalysed by O-acetylhomoserine (thiol)-lyase: MMALV_06100.
  AMP <=> Adenine. AMP + Diphosphate <=> Adenine + 5-Phospho-alpha-D-ribose 1-diphosphate (R00190, EC 2.4.2.7). Catalysed by adenine phosphoribosyltransferase: MMALV_02880, MMALV_16130.
  dADP <=> dAMP. ATP + dAMP <=> ADP + dADP (R01547, EC 2.7.4.3). Catalysed by adenylate kinase: MMALV_13800; adenylate kinase: MMALV_00610.
  Methanethiol <=> 2-(Methylthio)ethanesulfonate. Methanethiol + Coenzyme M <=> 2-(Methylthio)ethanesulfonate + Hydrogen sulfide (R09997, EC 2.1.1.251). Catalysed by methylthiol:coenzyme M methyltransferase: MMALV_13470; methylated-thiol--corrinoid protein: MMALV_13480.
  Cob(I)yrinate a,c diamide <=> Adenosyl cobyrinate a,c diamide. Cob(I)yrinate a,c diamide + ATP <=> Adenosyl cobyrinate a,c diamide + Triphosphate (R05220, EC 2.5.1.17). Catalysed by cob(I)alamin adenosyltransferase: MMALV_03350.
  1-(5'-Phosphoribosyl)-5-amino-4-imidazolecarboxamide <=> 5-Amino-4-imidazolecarboxyamide. 1-(5'-Phosphoribosyl)-5-amino-4-imidazolecarboxamide + Diphosphate <=> 5-Amino-4-imidazolecarboxyamide + 5-Phospho-alpha-D-ribose 1-diphosphate (R04378, EC 2.4.2.7). Catalysed by adenine phosphoribosyltransferase: MMALV_02880, MMALV_16130.
  IMP <=> Inosine. ATP + Inosine <=> ADP + IMP (R01131, EC 2.7.1.73). Catalysed by nucleoside kinase: MMALV_00600.
  3-Methyl-2-oxobutanoic acid <=> L-Valine. L-Valine + Pyruvate <=> 3-Methyl-2-oxobutanoic acid + L-Alanine (R01215, EC 2.6.1.66). Catalysed by alanine-synthesizing transaminase: MMALV_10320.
  2-Oxobutanoate <=> Propanoyl-CoA. 2 Oxidized ferredoxin + 2-Oxobutanoate + CoA <=> 2 Reduced ferredoxin + Propanoyl-CoA + CO2 + 2 H+ (R01199, EC 1.2.7.1). Catalysed by pyruvate ferredoxin oxidoreductase alpha subunit: MMALV_12090; pyruvate ferredoxin oxidoreductase beta subunit: MMALV_12080; pyruvate ferredoxin oxidoreductase delta subunit: MMALV_12100; pyruvate ferredoxin oxidoreductase gamma subunit: MMALV_12110.
  D-Fructose 1-phosphate <=> Glycerone phosphate. D-Fructose 1-phosphate <=> Glycerone phosphate + D-Glyceraldehyde (R02568, EC 4.1.2.13). Catalysed by fructose 1,6-bisphosphate aldolase/phosphatase: MMALV_09940; fructose-bisphosphate aldolase / 2-amino-3,7-dideoxy-D-threo-hept-6-ulosonate synthase: MMALV_05100.
  alpha-D-Glucose <=> beta-D-Glucose (R01602, EC 5.1.3.3). Catalysed by aldose 1-epimerase: MMALV_05480.
  CMP <=> Cytidine. ATP + Cytidine <=> ADP + CMP (R00513, EC 2.7.1.213). Catalysed by nucleoside kinase: MMALV_00600.
  dCTP <=> dUTP. dCTP + H2O <=> dUTP + Ammonia (R02325, EC 3.5.4.13). Catalysed by dCTP deaminase: MMALV_11680.
  dUDP <=> dUMP. ATP + dUMP <=> ADP + dUDP (R02098, EC 2.7.4.9). Catalysed by dTMP kinase: MMALV_01370, MMALV_05690.
  dUMP <=> dCMP. dCMP + H2O <=> dUMP + Ammonia (R01663, EC 3.5.4.12). Catalysed by dCMP deaminase: dCMP deaminase (MMALV_00040).
  L-Lysine <=> (2R,3R)-3-Methylornithine (R10010, EC 5.4.99.58). Catalysed by methylornithine synthase: MMALV_04280.
  (2R,3R)-3-Methylornithine <=> (2R,3R)-3-Methylornithinyl-N6-lysine. L-Lysine + (2R,3R)-3-Methylornithine + ATP <=> (2R,3R)-3-Methylornithinyl-N6-lysine + Products of ATP breakdown (R10011, EC 6.3.2.59). Catalysed by 3-methylornithine--L-lysine ligase: MMALV_11270.
  (2R,3R)-3-Methylornithinyl-N6-lysine <=> (2R,3R)-3-Methylglutamyl-5-semialdehyde-N6-lysine. (2R,3R)-3-Methylornithinyl-N6-lysine + NAD+ + H2O <=> (2R,3R)-3-Methylglutamyl-5-semialdehyde-N6-lysine + Ammonia + NADH + H+ (R10012, EC 1.4.1.-). Catalysed by 3-methylornithyl-N6-L-lysine dehydrogenase: MMALV_11260.
  L-Serine <=> 5,10-Methylenetetrahydromethanopterin. L-Serine + 5,6,7,8-Tetrahydromethanopterin <=> 5,10-Methylenetetrahydromethanopterin + Glycine + H2O (R09099, EC 2.1.2.1). Catalysed by glycine hydroxymethyltransferase: MMALV_10170.
  Uroporphyrinogen I <=> Coproporphyrinogen I. Uroporphyrinogen I <=> Coproporphyrinogen I + 4 CO2 (R04972, EC 4.1.1.37). Catalysed by uroporphyrinogen decarboxylase: MMALV_04210, MMALV_04320.
  Protoporphyrin <=> Magnesium protoporphyrin. ATP + Protoporphyrin + Magnesium cation + H2O <=> ADP + Orthophosphate + Magnesium protoporphyrin + 2 H+ (R03877, EC 6.6.1.1). Catalysed by magnesium chelatase subunit D: MMALV_11940, MMALV_12480; magnesium chelatase subunit I: MMALV_11200, MMALV_11210, MMALV_11930, MMALV_12470.
  Hydroxyproline <=> L-1-Pyrroline-3-hydroxy-5-carboxylate. Hydroxyproline + NAD+ <=> L-1-Pyrroline-3-hydroxy-5-carboxylate + NADH + H+ (R03291, EC 1.5.1.2). Catalysed by pyrroline-5-carboxylate reductase: MMALV_01950.
  Hydroxyproline <=> L-1-Pyrroline-3-hydroxy-5-carboxylate. Hydroxyproline + NADP+ <=> L-1-Pyrroline-3-hydroxy-5-carboxylate + NADPH + H+ (R03293, EC 1.5.1.2). Catalysed by pyrroline-5-carboxylate reductase: MMALV_01950.
  alpha-D-Ribose 1-phosphate <=> D-Ribose 5-phosphate (R01057, EC 5.4.2.2). Catalysed by phosphomannomutase / phosphoglucomutase: MMALV_02250.
  Riboflavin <=> FMN. CTP + Riboflavin <=> CDP + FMN (R08574, EC 2.7.1.161). Catalysed by riboflavin kinase, archaea type: MMALV_01480.
  Thiamin diphosphate <=> Thiamin monophosphate. Thiamin diphosphate + H2O <=> Thiamin monophosphate + Orthophosphate (R00615, EC 3.6.1.15). Catalysed by nucleoside-triphosphatase: MMALV_10000.
  Thiamin diphosphate <=> Thiamin triphosphate. Thiamin diphosphate + ADP <=> Thiamin triphosphate + AMP (R11319, EC 2.7.4.3). Catalysed by adenylate kinase: MMALV_13800.
  Inositol 1-phosphate <=> myo-Inositol. Inositol 1-phosphate + H2O <=> myo-Inositol + Orthophosphate (R01185, EC 3.1.3.25). Catalysed by myo-inositol-1(or 4)-monophosphatase: MMALV_15950, MMALV_16120.
  2-Polyprenyl-6-methoxy-1,4-benzoquinone <=> 2-Polyprenyl-3-methyl-6-methoxy-1,4-benzoquinone. 2-Polyprenyl-6-methoxy-1,4-benzoquinone + S-Adenosyl-L-methionine <=> 2-Polyprenyl-3-methyl-6-methoxy-1,4-benzoquinone + S-Adenosyl-L-homocysteine (R08774). Catalysed by demethylmenaquinone methyltransferase / 2-methoxy-6-polyprenyl-1,4-benzoquinol methylase: MMALV_11410.
  Phenylacetyl-CoA <=> Phenylacetic acid. Phenylacetyl-CoA + H2O <=> Phenylacetic acid + CoA (R09840, EC 3.1.2.-). Catalysed by acyl-CoA thioesterase: MMALV_07390.
  3-Hydroxyanthranilate <=> Cinnavalininate. 2 3-Hydroxyanthranilate + 4 Oxygen <=> Cinnavalininate + 2 Superoxide + 2 Hydrogen peroxide + 2 H+ (R02670, EC 1.11.1.6). Catalysed by catalase: MMALV_03760.
  Nicotinate D-ribonucleotide <=> Nicotinate. Nicotinate D-ribonucleotide + Diphosphate + ADP + Orthophosphate <=> Nicotinate + 5-Phospho-alpha-D-ribose 1-diphosphate + ATP + H2O + H+ (R01724, EC 6.3.4.21). Catalysed by nicotinate phosphoribosyltransferase: MMALV_13500.
  Nicotinate <=> Nicotinamide. Nicotinamide + H2O <=> Nicotinate + Ammonia (R01268, EC 3.5.1.19). Catalysed by nicotinamidase/pyrazinamidase: MMALV_06420.
  NAD+ <=> NADP+. ATP + NAD+ <=> ADP + NADP+ (R00104, EC 2.7.1.23). Catalysed by NAD+ kinase: MMALV_15550.
  Indole <=> L-Tryptophan. L-Serine + Indole <=> L-Tryptophan + H2O (R00674, EC 4.2.1.20). Catalysed by tryptophan synthase alpha chain: MMALV_09260; tryptophan synthase beta chain: MMALV_09270; tryptophan synthase beta chain: MMALV_00270.
  Pyridoxamine phosphate <=> Pyridoxamine. ATP + Pyridoxamine <=> ADP + Pyridoxamine phosphate (R02493, EC 2.7.1.35). Catalysed by pyridoxine kinase: MMALV_08580.
  O-Phospho-L-serine <=> L-Cysteine. O-Phospho-L-serine + Hydrogen sulfide <=> L-Cysteine + Orthophosphate (R07274, EC 2.5.1.47). Catalysed by cysteine synthase: MMALV_06500, MMALV_09490.
  HCO3- <=> CO2. HCO3- + H+ <=> CO2 + H2O (R10092, EC 4.2.1.1). Catalysed by carbonic anhydrase: MMALV_01210.
  S-Adenosyl-L-homocysteine <=> S-Inosyl-L-homocysteine. S-Adenosyl-L-homocysteine + H2O <=> S-Inosyl-L-homocysteine + Ammonia (R00193, EC 3.5.4.28). Catalysed by 5-methylthioadenosine/S-adenosylhomocysteine deaminase: S-adenosylhomocysteine deaminase.
  Reduced FMN <=> Prenylated FMNH2. Dimethylallyl phosphate + Reduced FMN <=> Prenylated FMNH2 + Orthophosphate (R11225, EC 2.5.1.129). Catalysed by flavin prenyltransferase: MMALV_09210.
  Methylamine <=> N-Methyl-L-glutamate. Methylamine + L-Glutamate <=> Ammonia + N-Methyl-L-glutamate (R01586, EC 2.1.1.21). Catalysed by methylamine---glutamate N-methyltransferase subunit C: MMALV_15450.
  Propanoate <=> Propanoyl-CoA. ATP + Propanoate + CoA <=> ADP + Orthophosphate + Propanoyl-CoA (R00920, EC 6.2.1.13). Catalysed by acetate---CoA ligase (ADP-forming): MMALV_11710.
  myo-Inositol 4-phosphate <=> myo-Inositol. myo-Inositol 4-phosphate + H2O <=> myo-Inositol + Orthophosphate (R01186, EC 3.1.3.25). Catalysed by myo-inositol-1(or 4)-monophosphatase: MMALV_15950, MMALV_16120.
  UDP-L-arabinose <=> UDP-L-arabinofuranose (R09009, EC 5.4.99.9). Catalysed by UDP-galactopyranose mutase: MMALV_05340.
  Cardiolipin <=> Phosphatidylglycerol. 2 Phosphatidylglycerol <=> Cardiolipin + Glycerol (R07390, EC 2.7.8.-). Catalysed by cardiolipin synthase A/B: MMALV_02660, MMALV_02670.
  D-Glucose 6-phosphate <=> D-Fructose 6-phosphate (R00771, EC 5.3.1.9). Catalysed by glucose/mannose-6-phosphate isomerase: MMALV_01010, MMALV_05310.
  L-Fuculose 1-phosphate <=> Glycerone phosphate. L-Fuculose 1-phosphate <=> Glycerone phosphate + (S)-Lactaldehyde (R02262, EC 4.1.2.17). Catalysed by L-fuculose-phosphate aldolase: MMALV_02300.
  Peptide <=> L-Proline. Peptide + H2O <=> L-Proline + Peptide (R00135, EC 3.4.11.5). Catalysed by proline iminopeptidase: MMALV_08770.
  L-Asparagine <=> L-Aspartate. ATP + L-Aspartate + L-Glutamine + H2O <=> AMP + Diphosphate + L-Asparagine + L-Glutamate (R00578, EC 6.3.5.4). Catalysed by asparagine synthase (glutamine-hydrolysing): MMALV_03160, MMALV_11530.
  ITP <=> IMP. ITP + H2O <=> IMP + Diphosphate (R00720, EC 3.6.1.66). Catalysed by XTP/dITP diphosphohydrolase: MMALV_14540.
  ITP <=> IDP. ATP + IDP <=> ADP + ITP (R00722, EC 2.7.4.6). Catalysed by nucleoside-diphosphate kinase: MMALV_01070.
  Dolichyl phosphate D-mannose <=> GDP-mannose + Dolichyl phosphate. GDP-mannose + Dolichyl phosphate <=> GDP + Dolichyl phosphate D-mannose (R01009, EC 2.4.1.83). Catalysed by dolichol-phosphate mannosyltransferase: MMALV_00760.
  O-Acetyl-L-homoserine <=> L-Homocysteine. O-Acetyl-L-homoserine + Hydrogen sulfide <=> L-Homocysteine + Acetate (R01287, EC 2.5.1.49). Catalysed by O-acetylhomoserine (thiol)-lyase: MMALV_06100.
  Cob(I)alamin <=> Cobamide coenzyme. ATP + Cob(I)alamin <=> Triphosphate + Cobamide coenzyme (R01492, EC 2.5.1.17). Catalysed by cob(I)alamin adenosyltransferase: MMALV_03350.
  (R)-S-Lactoylglutathione <=> (R)-Lactate. (R)-S-Lactoylglutathione + H2O <=> Glutathione + (R)-Lactate (R01736, EC 3.1.2.6). Catalysed by hydroxyacylglutathione hydrolase: MMALV_03440.
  O-Acetyl-L-homoserine <=> L-Homoserine. Acetyl-CoA + L-Homoserine <=> CoA + O-Acetyl-L-homoserine (R01776, EC 2.3.1.31). Catalysed by homoserine O-succinyltransferase/O-acetyltransferase: MMALV_06490.
  O-Acetyl-L-homoserine <=> L-Homocysteine. O-Acetyl-L-homoserine + Thiosulfate + Thioredoxin + H+ <=> L-Homocysteine + Sulfite + Thioredoxin disulfide + Acetate (R02026). Catalysed by O-acetylhomoserine (thiol)-lyase: MMALV_06100.
  Nicotinamide D-ribonucleotide <=> NAD+. ATP + Nicotinamide D-ribonucleotide <=> Diphosphate + NAD+ (R00137, EC 2.7.7.1). Catalysed by nicotinamide-nucleotide adenylyltransferase: MMALV_05730.
  Nicotinamide D-ribonucleotide <=> Nicotinate D-ribonucleotide. Nicotinamide D-ribonucleotide + H2O <=> Nicotinate D-ribonucleotide + Ammonia (R02322, EC 3.5.1.42). Catalysed by nicotinamide-nucleotide amidase: MMALV_05740.
  beta-D-Fructose 6-phosphate <=> alpha-D-Glucose 6-phosphate. alpha-D-Glucose 6-phosphate <=> beta-D-Fructose 6-phosphate (R02740, EC 5.3.1.9). Catalysed by glucose/mannose-6-phosphate isomerase: MMALV_01010, MMALV_05310.
  XTP <=> Xanthosine 5'-phosphate. XTP + H2O <=> Xanthosine 5'-phosphate + Diphosphate (R02720, EC 3.6.1.66). Catalysed by XTP/dITP diphosphohydrolase: MMALV_14540.
  Carbamate <=> Carbamoyl phosphate. ATP + Carbamate <=> ADP + Carbamoyl phosphate (R01395, EC 6.3.5.5). Catalysed by carbamoyl-phosphate synthase large subunit: MMALV_05010; carbamoyl-phosphate synthase small subunit: MMALV_05020.
  L-Selenocysteine <=> L-Alanine + Hydrogen selenide. L-Selenocysteine + Reduced acceptor <=> Hydrogen selenide + L-Alanine + Acceptor (R03599, EC 4.4.1.16). Catalysed by cysteine desulfurase / selenocysteine lyase: MMALV_07230, MMALV_09350.
  Glutaminyl-tRNA <=> L-Glutamyl-tRNA(Gln). Glutaminyl-tRNA + L-Glutamate + Orthophosphate + ADP <=> L-Glutamyl-tRNA(Gln) + L-Glutamine + ATP + H2O (R03905, EC 6.3.5.7). Catalysed by aspartyl-tRNA(Asn)/glutamyl-tRNA(Gln) amidotransferase subunit C: MMALV_14390; glutamyl-tRNA(Gln) amidotransferase subunit E: MMALV_16300; glutamyl-tRNA(Gln) amidotransferase subunit D: MMALV_16310.
  L-Selenocystathionine <=> Selenohomocysteine. L-Selenocystathionine + H2O <=> Selenohomocysteine + Ammonia + Pyruvate (R04941, EC 4.4.1.13). Catalysed by cysteine-S-conjugate beta-lyase: MMALV_09480.
  L-Selenomethionine <=> Selenomethionyl-tRNA(Met). ATP + L-Selenomethionine + tRNA(Met) <=> AMP + Diphosphate + Selenomethionyl-tRNA(Met) (R04773, EC 6.1.1.10). Catalysed by methionyl-tRNA synthetase: MMALV_06600.
  Cobalt-precorrin 3 <=> Cobalt-precorrin 4. Cobalt-precorrin 3 + S-Adenosyl-L-methionine <=> Cobalt-precorrin 4 + S-Adenosyl-L-homocysteine (R05809, EC 2.1.1.131). Catalysed by precorrin-3B C17-methyltransferase / cobalt-factor III methyltransferase: MMALV_12360.
  (S)-2-Aminobutanoate <=> 2-Oxobutanoate. (S)-2-Aminobutanoate + 2-Oxoglutarate <=> 2-Oxobutanoate + L-Glutamate (R10991, EC 2.6.1.42). Catalysed by branched-chain amino acid aminotransferase: MMALV_00750.

Other genes on the map
  MMALV_04060: Methyl coenzyme M reductase system component A2 [K00400]
  MMALV_00050: hypothetical protein [K02107]
  MMALV_00090: hypothetical protein [K02119]
  MMALV_00080: V-type ATP synthase subunit E [K02121]
  MMALV_00100: V-type ATP synthase subunit F [K02122]
  MMALV_00060: V-type ATP synthase subunit I [K02123]
  MMALV_00070: V-type ATP synthase subunit K [K02124]
  MMALV_04070: Methyl coenzyme M reductase operon protein [K03421]
  MMALV_03980: Methyl coenzyme M reductase operon protein [K03422]

The pathway described above: Metabolic pathways - Methanomethylophilus alvi
KEGG pathway max01100

Modules complete in this genome
  Lysine biosynthesis, DAP aminotransferase pathway, aspartate => lysine (M00527)
  Valine/isoleucine biosynthesis, pyruvate => valine / 2-oxobutanoate => isoleucine (M00019)
  Cysteine biosynthesis, serine => cysteine (M00021)
  Tryptophan biosynthesis, chorismate => tryptophan (M00023)
  Methanogenesis, methanol => methane (M00356)
  C10-C20 isoprenoid biosynthesis, bacteria (M00364)
  C10-C20 isoprenoid biosynthesis, archaea (M00365)
  Ornithine biosynthesis, glutamate => ornithine (M00028)
  Thiamine biosynthesis, prokaryotes, AIR (+ DXP/tyrosine) => TMP/TPP (M00127)
  Adenine ribonucleotide biosynthesis, IMP => ADP,ATP (M00049)
  De novo pyrimidine biosynthesis, glutamine (+ PRPP) => UMP (M00051)
  Pyrimidine ribonucleotide biosynthesis, UMP => UDP/UTP,CDP/CTP (M00052)
  C1-unit interconversion, prokaryotes (M00140)
  PRPP biosynthesis, ribose-5P => PRPP (M00005)
  Pentose phosphate pathway, non-oxidative phase, fructose-6P => ribose-5P (M00007)
  Proline biosynthesis, glutamate => proline (M00015)
  Threonine biosynthesis, aspartate => homoserine => threonine (M00018)
  V/A-type ATPase, prokaryotes (M00159)
  Pentose phosphate pathway, archaea, fructose-6P => ribose-5P (M00580)
  Leucine biosynthesis, 2-oxoisovalerate => 2-oxoisocaproate (M00432)
  Pyruvate oxidation, pyruvate => acetyl-CoA (M00307)
  C5 isoprenoid biosynthesis, mevalonate pathway, archaea (M00849)
  Arginine biosynthesis, ornithine => arginine (M00844)
  dTDP-L-Rha biosynthesis, Glc-1P => dTDP-L-Rha (M00793)
  Pentose bisphosphate pathway (nucleoside degradation), archaea, nucleoside/NMP => 3-PGA/glycerone phosphate (M00968)
  Pyridoxal phosphate biosynthesis, R5P + glyceraldehyde-3P + glutamine => pyridoxal-P (M00916)
  Thiamine salvage pathway, HMP/HET => TMP (M00899)
  UDP-Galf biosynthesis, UDP-Glc => UDP-Galf (M01004)
  GDP-Man biosynthesis, Fru-6P => GDP-Man (M01000)

Related pathways
  Glycolysis / Gluconeogenesis; Citrate cycle (TCA cycle); Pentose phosphate pathway; Pentose and glucuronate interconversions; Fructose and mannose metabolism; Galactose metabolism; Fatty acid degradation; Ubiquinone and other terpenoid-quinone biosynthesis; Oxidative phosphorylation; Arginine biosynthesis; Purine metabolism; Pyrimidine metabolism; Alanine, aspartate and glutamate metabolism; Glycine, serine and threonine metabolism; Monobactam biosynthesis; Cysteine and methionine metabolism; Valine, leucine and isoleucine degradation; Valine, leucine and isoleucine biosynthesis; Lysine biosynthesis; Arginine and proline metabolism; Carbapenem biosynthesis; Histidine metabolism; Tyrosine metabolism; Phenylalanine metabolism; Tryptophan metabolism; Phenylalanine, tyrosine and tryptophan biosynthesis; Novobiocin biosynthesis; beta-Alanine metabolism; Selenocompound metabolism; D-Amino acid metabolism; Starch and sucrose metabolism; Amino sugar and nucleotide sugar metabolism; Streptomycin biosynthesis; Polyketide sugar unit biosynthesis; Acarbose and validamycin biosynthesis; Exopolysaccharide biosynthesis; Teichoic acid biosynthesis; Inositol phosphate metabolism; Glycerophospholipid metabolism; Pyruvate metabolism; Glyoxylate and dicarboxylate metabolism; Propanoate metabolism; Butanoate metabolism; C5-Branched dibasic acid metabolism; One carbon pool by folate; Methane metabolism; Carbon fixation by Calvin cycle; Other carbon fixation pathways; Thiamine metabolism; Riboflavin metabolism; Vitamin B6 metabolism; Nicotinate and nicotinamide metabolism; Pantothenate and CoA biosynthesis; Folate biosynthesis; Porphyrin metabolism; Terpenoid backbone biosynthesis; Nitrogen metabolism; Sulfur metabolism
